# Cardiolipin Biosynthesis CL(a-13:0/15:0/i-18:0/19:0) (SMP0232240)

Organism: Homo sapiens
Category: Metabolite Pathway / Metabolic

## Description
Cardiolipin (CL) is an important component of the inner mitochondrial membrane where it constitutes about 20% of the total lipid composition. It is essential for the optimal function of numerous enzymes that are involved in mitochondrial energy metabolism (Wikipedia). Cardiolipin biosynthesis occurs mainly in the mitochondria, but there also exists an alternative synthesis route for CDP-diacylglycerol that takes place in the endoplasmic reticulum. This second route may supplement this pathway. All membrane-localized enzymes are coloured dark green in the image. First, dihydroxyacetone phosphate (or glycerone phosphate) from glycolysis is used by the cytosolic enzyme glycerol-3-phosphate dehydrogenase [NAD(+)] to synthesize sn-glycerol 3-phosphate. Second, the mitochondrial outer membrane enzyme glycerol-3-phosphate acyltransferase esterifies an acyl-group to the sn-1 position of sn-glycerol 3-phosphate to form 1-acyl-sn-glycerol 3-phosphate (lysophosphatidic acid or LPA). Third, the enzyme 1-acyl-sn-glycerol-3-phosphate acyltransferase converts LPA into phosphatidic acid (PA or 1,2-diacyl-sn-glycerol 3-phosphate) by esterifying an acyl-group to the sn-2 position of the glycerol backbone. PA is then transferred to the inner mitochondrial membrane to continue cardiolipin synthesis. Fourth, magnesium-dependent phosphatidate cytidylyltransferase catalyzes the conversion of PA into CDP-diacylglycerol. Fifth, CDP-diacylglycerol--glycerol-3-phosphate 3-phosphatidyltransferase synthesizes phosphatidylglycerophosphate (PGP). Sixth, phosphatidylglycerophosphatase and protein-tyrosine phosphatase dephosphorylates PGP to form phosphatidylglycerol (PG). Last, cardiolipin synthase catalyzes the synthesis of cardiolipin by transferring a phosphatidyl group from a second CDP-diacylglycerol to PG. It requires a divalent metal cation cofactor.

## Reactions among these elements
1. Dihydroxyacetone phosphate + NADH => Glycerol 3-phosphate + NAD; catalyst: Glycerol-3-phosphate dehydrogenase [NAD(+)], cytoplasmic (GPD1)
2. Anteisotridecanoyl-CoA + Glycerol 3-phosphate => Coenzyme A + LysoPA(a-13:0/0:0); catalyst: Glycerol-3-phosphate acyltransferase (GPAM)

## Proteins
Glycerol-3-phosphate dehydrogenase [NAD(+)], cytoplasmic (GPD1, P21695); 1-Acyl-sn-glycerol-3-phosphate acyltransferase epsilon (AGPAT5, Q9NUQ2); Phosphatidate cytidylyltransferase 2 (CDS2, O95674); CDP-diacylglycerol--glycerol-3-phosphate 3-phosphatidyltransferase, mitochondrial (PGS1, Q32NB8); Phosphatidylglycerophosphatase and protein-tyrosine phosphatase 1 (PTPMT1, Q8WUK0); Cardiolipin synthase (CRLS1, Q9UJA2); Glycerol-3-phosphate acyltransferase

## Genes in the diagram
GPAM

## Metabolites
Anteisotridecanoyl-CoA; Coenzyme A; Cytidine monophosphate; Cytidine triphosphate; Dihydroxyacetone phosphate; Glycerol 3-phosphate; Hydrogen Ion; LysoPA(a-13:0/0:0); NAD; NADH; Pentadecanoyl-CoA; PG(16:0/16:0); Phosphate; Pyrophosphate; Water

## References
PMID 16678169, PMID 21173190, PMID 22409430, PMID 16460752, PMID 24549054, PMID 7772607, PMID 14702039, PMID 17974005